The Consensus Genome-Scale Metabolic Model of Yeast (SysBioChalmers/overflow): Reactions with no subsystem (part 2 of 3)
Organism: Saccharomyces cerevisiae S288C
1162 reactions and 1162 genes.

reaction | equation | compartment | EC | gene rule | PMID
usage_prot_P32375 | prot_pool -> prot_P32375 | cytoplasm | - | DAL1 | -
usage_prot_P32377 | prot_pool -> prot_P32377 | cytoplasm | - | MVD1 | -
usage_prot_P32378 | prot_pool -> prot_P32378 | cytoplasm | - | COQ2 | -
usage_prot_P32383 | prot_pool -> prot_P32383 | cytoplasm | - | PLC1 | -
usage_prot_P32386 | prot_pool -> prot_P32386 | cytoplasm | - | YBT1 | -
usage_prot_P32419 | prot_pool -> prot_P32419 | cytoplasm | - | MDH3 | -
usage_prot_P32449 | prot_pool -> prot_P32449 | cytoplasm | - | ARO4 | -
usage_prot_P32451 | prot_pool -> prot_P32451 | cytoplasm | - | BIO2 | -
usage_prot_P32452 | prot_pool -> prot_P32452 | cytoplasm | - | PHA2 | -
usage_prot_P32459 | prot_pool -> prot_P32459 | cytoplasm | - | DAL3 | -
usage_prot_P32462 | prot_pool -> prot_P32462 | cytoplasm | - | ERG24 | -
usage_prot_P32463 | prot_pool -> prot_P32463 | cytoplasm | - | ACP1 | -
usage_prot_P32465 | prot_pool -> prot_P32465 | cytoplasm | - | HXT1 | -
usage_prot_P32466 | prot_pool -> prot_P32466 | cytoplasm | - | HXT3 | -
usage_prot_P32467 | prot_pool -> prot_P32467 | cytoplasm | - | HXT4 | -
usage_prot_P32469 | prot_pool -> prot_P32469 | cytoplasm | - | DPH5 | -
usage_prot_P32473 | prot_pool -> prot_P32473 | cytoplasm | - | PDB1 | -
usage_prot_P32476 | prot_pool -> prot_P32476 | cytoplasm | - | ERG1 | -
usage_prot_P32477 | prot_pool -> prot_P32477 | cytoplasm | - | GSH1 | -
usage_prot_P32486 | prot_pool -> prot_P32486 | cytoplasm | - | KRE6 | -
usage_prot_P32487 | prot_pool -> prot_P32487 | cytoplasm | - | LYP1 | -
usage_prot_P32528 | prot_pool -> prot_P32528 | cytoplasm | - | DUR12 | -
usage_prot_P32563 | prot_pool -> prot_P32563 | cytoplasm | - | VPH1 | -
usage_prot_P32567 | prot_pool -> prot_P32567 | cytoplasm | - | PAH1 | -
usage_prot_P32573 | prot_pool -> prot_P32573 | cytoplasm | - | SPS19 | -
usage_prot_P32579 | prot_pool -> prot_P32579 | cytoplasm | - | SUA5 | -
usage_prot_P32582 | prot_pool -> prot_P32582 | cytoplasm | - | CYS4 | -
usage_prot_P32584 | prot_pool -> prot_P32584 | cytoplasm | - | STE14 | -
usage_prot_P32603 | prot_pool -> prot_P32603 | cytoplasm | - | SPR1 | -
usage_prot_P32604 | prot_pool -> prot_P32604 | cytoplasm | - | FBP26 | -
usage_prot_P32610 | prot_pool -> prot_P32610 | cytoplasm | - | VMA8 | -
usage_prot_P32614 | prot_pool -> prot_P32614 | cytoplasm | - | FRD1 | -
usage_prot_P32621 | prot_pool -> prot_P32621 | cytoplasm | - | GDA1 | -
usage_prot_P32622 | prot_pool -> prot_P32622 | cytoplasm | - | YEF1 | -
usage_prot_P32626 | prot_pool -> prot_P32626 | cytoplasm | - | UTR4 | -
usage_prot_P32642 | prot_pool -> prot_P32642 | cytoplasm | - | GRX4 | -
usage_prot_P32643 | prot_pool -> prot_P32643 | cytoplasm | - | TMT1 | -
usage_prot_P32656 | prot_pool -> prot_P32656 | cytoplasm | - | GCG1 | -
usage_prot_P32771 | prot_pool -> prot_P32771 | cytoplasm | - | SFA1 | -
usage_prot_P32784 | prot_pool -> prot_P32784 | cytoplasm | - | SCT1 | -
usage_prot_P32785 | prot_pool -> prot_P32785 | cytoplasm | - | FMT1 | -
usage_prot_P32791 | prot_pool -> prot_P32791 | cytoplasm | - | FRE1 | -
usage_prot_P32796 | prot_pool -> prot_P32796 | cytoplasm | - | CAT2 | -
usage_prot_P32798 | prot_pool -> prot_P32798 | cytoplasm | - | COT1 | -
usage_prot_P32799 | prot_pool -> prot_P32799 | cytoplasm | - | COX13 | -
usage_prot_P32804 | prot_pool -> prot_P32804 | cytoplasm | - | ZRT1 | -
usage_prot_P32837 | prot_pool -> prot_P32837 | cytoplasm | - | UGA4 | -
usage_prot_P32842 | prot_pool -> prot_P32842 | cytoplasm | - | VMA11 | -
usage_prot_P32861 | prot_pool -> prot_P32861 | cytoplasm | - | UGP1 | -
usage_prot_P32874 | prot_pool -> prot_P32874 | cytoplasm | - | HFA1 | -
usage_prot_P32875 | prot_pool -> prot_P32875 | cytoplasm | - | LIP5 | -
usage_prot_P32891 | prot_pool -> prot_P32891 | cytoplasm | - | DLD1 | -
usage_prot_P32895 | prot_pool -> prot_P32895 | cytoplasm | - | PRS1 | -
usage_prot_P32901 | prot_pool -> prot_P32901 | cytoplasm | - | PTR2 | -
usage_prot_P32903 | prot_pool -> prot_P32903 | cytoplasm | - | PMP1 | -
usage_prot_P32906 | prot_pool -> prot_P32906 | cytoplasm | - | MNS1 | -
usage_prot_P33300 | prot_pool -> prot_P33300 | cytoplasm | - | SUR1 | -
usage_prot_P33303 | prot_pool -> prot_P33303 | cytoplasm | - | SFC1 | -
usage_prot_P33312 | prot_pool -> prot_P33312 | cytoplasm | - | RIB7 | -
usage_prot_P33315 | prot_pool -> prot_P33315 | cytoplasm | - | TKL2 | -
usage_prot_P33317 | prot_pool -> prot_P33317 | cytoplasm | - | DUT1 | -
usage_prot_P33327 | prot_pool -> prot_P33327 | cytoplasm | - | GDH2 | -
usage_prot_P33330 | prot_pool -> prot_P33330 | cytoplasm | - | SER1 | -
usage_prot_P33333 | prot_pool -> prot_P33333 | cytoplasm | - | SLC1 | -
usage_prot_P33336 | prot_pool -> prot_P33336 | cytoplasm | - | SKN1 | -
usage_prot_P33401 | prot_pool -> prot_P33401 | cytoplasm | - | PGM1 | -
usage_prot_P33412 | prot_pool -> prot_P33412 | cytoplasm | - | ECT1 | -
usage_prot_P33413 | prot_pool -> prot_P33413 | cytoplasm | - | DUR3 | -
usage_prot_P33421 | prot_pool -> prot_P33421 | cytoplasm | - | SDH3 | -
usage_prot_P33550 | prot_pool -> prot_P33550 | cytoplasm | - | KTR2 | -
usage_prot_P33734 | prot_pool -> prot_P33734 | cytoplasm | - | HIS7 | -
usage_prot_P33751 | prot_pool -> prot_P33751 | cytoplasm | - | PAD1 | -
usage_prot_P33775 | prot_pool -> prot_P33775 | cytoplasm | - | PMT1 | -
usage_prot_P33893 | prot_pool -> prot_P33893 | cytoplasm | - | PET112 | -
usage_prot_P34163 | prot_pool -> prot_P34163 | cytoplasm | - | TGL1 | -
usage_prot_P34227 | prot_pool -> prot_P34227 | cytoplasm | - | PRX1 | -
usage_prot_P34230 | prot_pool -> prot_P34230 | cytoplasm | - | PXA2 | -
usage_prot_P34756 | prot_pool -> prot_P34756 | cytoplasm | - | FAB1 | -
usage_prot_P35172 | prot_pool -> prot_P35172 | cytoplasm | - | NTH2 | -
usage_prot_P35196 | prot_pool -> prot_P35196 | cytoplasm | - | RER2 | -
usage_prot_P35202 | prot_pool -> prot_P35202 | cytoplasm | - | THI80 | -
usage_prot_P35206 | prot_pool -> prot_P35206 | cytoplasm | - | CSG2 | -
usage_prot_P35497 | prot_pool -> prot_P35497 | cytoplasm | - | SOR1 | -
usage_prot_P35731 | prot_pool -> prot_P35731 | cytoplasm | - | OAR1 | -
usage_prot_P35842 | prot_pool -> prot_P35842 | cytoplasm | - | PHO11 | -
usage_prot_P36001 | prot_pool -> prot_P36001 | cytoplasm | - | RMA1 | -
usage_prot_P36007 | prot_pool -> prot_P36007 | cytoplasm | - | SRY1 | -
usage_prot_P36010 | prot_pool -> prot_P36010 | cytoplasm | - | YNK1 | -
usage_prot_P36013 | prot_pool -> prot_P36013 | cytoplasm | - | MAE1 | -
usage_prot_P36014 | prot_pool -> prot_P36014 | cytoplasm | - | GPX1 | -
usage_prot_P36024 | prot_pool -> prot_P36024 | cytoplasm | - | SIS2 | -
usage_prot_P36029 | prot_pool -> prot_P36029 | cytoplasm | - | TPO5 | -
usage_prot_P36033 | prot_pool -> prot_P36033 | cytoplasm | - | FRE2 | -
usage_prot_P36035 | prot_pool -> prot_P36035 | cytoplasm | - | JEN1 | -
usage_prot_P36051 | prot_pool -> prot_P36051 | cytoplasm | - | MCD4 | -
usage_prot_P36060 | prot_pool -> prot_P36060 | cytoplasm | - | MCR1 | -
usage_prot_P36062 | prot_pool -> prot_P36062 | cytoplasm | - | AVT3 | -
usage_prot_P36076 | prot_pool -> prot_P36076 | cytoplasm | - | CAB3 | -
usage_prot_P36088 | prot_pool -> prot_P36088 | cytoplasm | - | YKL069W | -
usage_prot_P36107 | prot_pool -> prot_P36107 | cytoplasm | - | AUR1 | -
usage_prot_P36126 | prot_pool -> prot_P36126 | cytoplasm | - | SPO14 | -
usage_prot_P36136 | prot_pool -> prot_P36136 | cytoplasm | - | SHB17 | -
usage_prot_P36143 | prot_pool -> prot_P36143 | cytoplasm | - | GLG1 | -
usage_prot_P36148 | prot_pool -> prot_P36148 | cytoplasm | - | GPT2 | -
usage_prot_P36150 | prot_pool -> prot_P36150 | cytoplasm | - | MET1 | -
usage_prot_P36156 | prot_pool -> prot_P36156 | cytoplasm | - | ECM4 | -
usage_prot_P36165 | prot_pool -> prot_P36165 | cytoplasm | - | TGL4 | -
usage_prot_P36421 | prot_pool -> prot_P36421 | cytoplasm | - | TYS1 | -
usage_prot_P36973 | prot_pool -> prot_P36973 | cytoplasm | - | APT2 | -
usage_prot_P37012 | prot_pool -> prot_P37012 | cytoplasm | - | PGM2 | -
usage_prot_P37020 | prot_pool -> prot_P37020 | cytoplasm | - | GEF1 | -
usage_prot_P37254 | prot_pool -> prot_P37254 | cytoplasm | - | ABZ1 | -
usage_prot_P37291 | prot_pool -> prot_P37291 | cytoplasm | - | SHM2 | -
usage_prot_P37292 | prot_pool -> prot_P37292 | cytoplasm | - | SHM1 | -
usage_prot_P37296 | prot_pool -> prot_P37296 | cytoplasm | - | STV1 | -
usage_prot_P37297 | prot_pool -> prot_P37297 | cytoplasm | - | STT4 | -
usage_prot_P37298 | prot_pool -> prot_P37298 | cytoplasm | - | SDH4 | -
usage_prot_P37299 | prot_pool -> prot_P37299 | cytoplasm | - | QCR10 | -
usage_prot_P37303 | prot_pool -> prot_P37303 | cytoplasm | - | GLY1 | -
usage_prot_P38009 | prot_pool -> prot_P38009 | cytoplasm | - | ADE17 | -
usage_prot_P38013 | prot_pool -> prot_P38013 | cytoplasm | - | AHP1 | -
usage_prot_P38063 | prot_pool -> prot_P38063 | cytoplasm | - | PRS4 | -
usage_prot_P38066 | prot_pool -> prot_P38066 | cytoplasm | - | RIB1 | -
usage_prot_P38067 | prot_pool -> prot_P38067 | cytoplasm | - | UGA2 | -
usage_prot_P38071 | prot_pool -> prot_P38071 | cytoplasm | - | ETR1 | -
usage_prot_P38074 | prot_pool -> prot_P38074 | cytoplasm | - | HMT1 | -
usage_prot_P38075 | prot_pool -> prot_P38075 | cytoplasm | - | PDX3 | -
usage_prot_P38077 | prot_pool -> prot_P38077 | cytoplasm | - | ATP3 | -
usage_prot_P38084 | prot_pool -> prot_P38084 | cytoplasm | - | BAP2 | -
usage_prot_P38085 | prot_pool -> prot_P38085 | cytoplasm | - | TAT1 | -
usage_prot_P38088 | prot_pool -> prot_P38088 | cytoplasm | - | GRS1 | -
usage_prot_P38090 | prot_pool -> prot_P38090 | cytoplasm | - | AGP2 | -
usage_prot_P38113 | prot_pool -> prot_P38113 | cytoplasm | - | ADH5 | -
usage_prot_P38115 | prot_pool -> prot_P38115 | cytoplasm | - | ARA1 | -
usage_prot_P38122 | prot_pool -> prot_P38122 | cytoplasm | - | ECM31 | -
usage_prot_P38125 | prot_pool -> prot_P38125 | cytoplasm | - | DTR1 | -
usage_prot_P38127 | prot_pool -> prot_P38127 | cytoplasm | - | RIM2 | -
usage_prot_P38130 | prot_pool -> prot_P38130 | cytoplasm | - | KTR3 | -
usage_prot_P38131 | prot_pool -> prot_P38131 | cytoplasm | - | KTR4 | -
usage_prot_P38137 | prot_pool -> prot_P38137 | cytoplasm | - | PCS60 | -
usage_prot_P38138 | prot_pool -> prot_P38138 | cytoplasm | - | ROT2 | -
usage_prot_P38139 | prot_pool -> prot_P38139 | cytoplasm | - | LDH1 | -
usage_prot_P38142 | prot_pool -> prot_P38142 | cytoplasm | - | VVS1 | -
usage_prot_P38143 | prot_pool -> prot_P38143 | cytoplasm | - | GPX2 | -
usage_prot_P38145 | prot_pool -> prot_P38145 | cytoplasm | - | RIB5 | -
usage_prot_P38149 | prot_pool -> prot_P38149 | cytoplasm | - | DUG2 | -
usage_prot_P38152 | prot_pool -> prot_P38152 | cytoplasm | - | CTP1 | -
usage_prot_P38156 | prot_pool -> prot_P38156 | cytoplasm | - | MAL31 | -
usage_prot_P38158 | prot_pool -> prot_P38158 | cytoplasm | - | MAL32 | -
usage_prot_P38169 | prot_pool -> prot_P38169 | cytoplasm | - | BNA4 | -
usage_prot_P38174 | prot_pool -> prot_P38174 | cytoplasm | - | MAP2 | -
usage_prot_P38196 | prot_pool -> prot_P38196 | cytoplasm | - | FUI1 | -
usage_prot_P38211 | prot_pool -> prot_P38211 | cytoplasm | - | GPI18 | -
usage_prot_P38218 | prot_pool -> prot_P38218 | cytoplasm | - | POA1 | -
usage_prot_P38221 | prot_pool -> prot_P38221 | cytoplasm | - | CDS1 | -
usage_prot_P38225 | prot_pool -> prot_P38225 | cytoplasm | - | FAT1 | -
usage_prot_P38226 | prot_pool -> prot_P38226 | cytoplasm | - | CST26 | -
usage_prot_P38230 | prot_pool -> prot_P38230 | cytoplasm | - | ZTA1 | -
usage_prot_P38242 | prot_pool -> prot_P38242 | cytoplasm | - | ALG14 | -
usage_prot_P38270 | prot_pool -> prot_P38270 | cytoplasm | - | ATG14 | -
usage_prot_P38279 | prot_pool -> prot_P38279 | cytoplasm | - | RTC2 | -
usage_prot_P38286 | prot_pool -> prot_P38286 | cytoplasm | - | IFA38 | -
usage_prot_P38287 | prot_pool -> prot_P38287 | cytoplasm | - | CSH1 | -
usage_prot_P38295 | prot_pool -> prot_P38295 | cytoplasm | - | EHT1 | -
usage_prot_P38298 | prot_pool -> prot_P38298 | cytoplasm | - | YPC1 | -
usage_prot_P38329 | prot_pool -> prot_P38329 | cytoplasm | - | VHC1 | -
usage_prot_P38331 | prot_pool -> prot_P38331 | cytoplasm | - | YBR242W | -
usage_prot_P38342 | prot_pool -> prot_P38342 | cytoplasm | - | TSC10 | -
usage_prot_P38358 | prot_pool -> prot_P38358 | cytoplasm | - | VBA2 | -
usage_prot_P38359 | prot_pool -> prot_P38359 | cytoplasm | - | SUL1 | -
usage_prot_P38360 | prot_pool -> prot_P38360 | cytoplasm | - | PCA1 | -
usage_prot_P38361 | prot_pool -> prot_P38361 | cytoplasm | - | PHO89 | -
usage_prot_P38426 | prot_pool -> prot_P38426 | cytoplasm | - | TPS3 | -
usage_prot_P38427 | prot_pool -> prot_P38427 | cytoplasm | - | TSL1 | -
usage_prot_P38604 | prot_pool -> prot_P38604 | cytoplasm | - | ERG7 | -
usage_prot_P38620 | prot_pool -> prot_P38620 | cytoplasm | - | PRS2 | -
usage_prot_P38625 | prot_pool -> prot_P38625 | cytoplasm | - | GUA1 | -
usage_prot_P38626 | prot_pool -> prot_P38626 | cytoplasm | - | CBR1 | -
usage_prot_P38627 | prot_pool -> prot_P38627 | cytoplasm | - | URA8 | -
usage_prot_P38628 | prot_pool -> prot_P38628 | cytoplasm | - | PCM1 | -
usage_prot_P38631 | prot_pool -> prot_P38631 | cytoplasm | - | FKS1 | -
usage_prot_P38635 | prot_pool -> prot_P38635 | cytoplasm | - | HIS2 | -
usage_prot_P38689 | prot_pool -> prot_P38689 | cytoplasm | - | PRS3 | -
usage_prot_P38693 | prot_pool -> prot_P38693 | cytoplasm | - | PHO12 | -
usage_prot_P38695 | prot_pool -> prot_P38695 | cytoplasm | - | HXT5 | -
usage_prot_P38697 | prot_pool -> prot_P38697 | cytoplasm | - | IMD2 | -
usage_prot_P38698 | prot_pool -> prot_P38698 | cytoplasm | - | PPX1 | -
usage_prot_P38702 | prot_pool -> prot_P38702 | cytoplasm | - | LEU5 | -
usage_prot_P38703 | prot_pool -> prot_P38703 | cytoplasm | - | LAG1 | -
usage_prot_P38705 | prot_pool -> prot_P38705 | cytoplasm | - | DIA4 | -
usage_prot_P38707 | prot_pool -> prot_P38707 | cytoplasm | - | DED81 | -
usage_prot_P38708 | prot_pool -> prot_P38708 | cytoplasm | - | YHR020W | -
usage_prot_P38709 | prot_pool -> prot_P38709 | cytoplasm | - | YHL012W | -
usage_prot_P38710 | prot_pool -> prot_P38710 | cytoplasm | - | INM1 | -
usage_prot_P38714 | prot_pool -> prot_P38714 | cytoplasm | - | MSR1 | -
usage_prot_P38715 | prot_pool -> prot_P38715 | cytoplasm | - | GRE3 | -
usage_prot_P38720 | prot_pool -> prot_P38720 | cytoplasm | - | GND1 | -
usage_prot_P38734 | prot_pool -> prot_P38734 | cytoplasm | - | MUP3 | -
usage_prot_P38744 | prot_pool -> prot_P38744 | cytoplasm | - | MCO14 | -
usage_prot_P38773 | prot_pool -> prot_P38773 | cytoplasm | - | DOG2 | -
usage_prot_P38774 | prot_pool -> prot_P38774 | cytoplasm | - | DOG1 | -
usage_prot_P38787 | prot_pool -> prot_P38787 | cytoplasm | - | PAN5 | -
usage_prot_P38790 | prot_pool -> prot_P38790 | cytoplasm | - | HTD2 | -
usage_prot_P38791 | prot_pool -> prot_P38791 | cytoplasm | - | DYS1 | -
usage_prot_P38795 | prot_pool -> prot_P38795 | cytoplasm | - | QNS1 | -
usage_prot_P38812 | prot_pool -> prot_P38812 | cytoplasm | - | GEP4 | -
usage_prot_P38816 | prot_pool -> prot_P38816 | cytoplasm | - | TRR2 | -
usage_prot_P38818 | prot_pool -> prot_P38818 | cytoplasm | - | CTM1 | -
usage_prot_P38824 | prot_pool -> prot_P38824 | cytoplasm | - | COX23 | -
usage_prot_P38827 | prot_pool -> prot_P38827 | cytoplasm | - | SET1 | -
usage_prot_P38840 | prot_pool -> prot_P38840 | cytoplasm | - | ARO9 | -
usage_prot_P38857 | prot_pool -> prot_P38857 | cytoplasm | - | MPC2 | -
usage_prot_P38858 | prot_pool -> prot_P38858 | cytoplasm | - | SOL3 | -
usage_prot_P38891 | prot_pool -> prot_P38891 | cytoplasm | - | BAT1 | -
usage_prot_P38913 | prot_pool -> prot_P38913 | cytoplasm | - | FAD1 | -
usage_prot_P38921 | prot_pool -> prot_P38921 | cytoplasm | - | PET8 | -
usage_prot_P38925 | prot_pool -> prot_P38925 | cytoplasm | - | SMF1 | -
usage_prot_P38929 | prot_pool -> prot_P38929 | cytoplasm | - | PMC1 | -
usage_prot_P38954 | prot_pool -> prot_P38954 | cytoplasm | - | IPT1 | -
usage_prot_P38967 | prot_pool -> prot_P38967 | cytoplasm | - | TAT2 | -
usage_prot_P38971 | prot_pool -> prot_P38971 | cytoplasm | - | ALP1 | -
usage_prot_P38972 | prot_pool -> prot_P38972 | cytoplasm | - | ADE6 | -
usage_prot_P38986 | prot_pool -> prot_P38986 | cytoplasm | - | ASP1 | -
usage_prot_P38988 | prot_pool -> prot_P38988 | cytoplasm | - | GGC1 | -
usage_prot_P38992 | prot_pool -> prot_P38992 | cytoplasm | - | SUR2 | -
usage_prot_P38993 | prot_pool -> prot_P38993 | cytoplasm | - | FET3 | -
usage_prot_P38994 | prot_pool -> prot_P38994 | cytoplasm | - | MSS4 | -
usage_prot_P38995 | prot_pool -> prot_P38995 | cytoplasm | - | CCC2 | -
usage_prot_P38998 | prot_pool -> prot_P38998 | cytoplasm | - | LYS1 | -
usage_prot_P38999 | prot_pool -> prot_P38999 | cytoplasm | - | LYS9 | -
usage_prot_P39002 | prot_pool -> prot_P39002 | cytoplasm | - | FAA3 | -
usage_prot_P39003 | prot_pool -> prot_P39003 | cytoplasm | - | HXT6 | -
usage_prot_P39004 | prot_pool -> prot_P39004 | cytoplasm | - | HXT7 | -
usage_prot_P39006 | prot_pool -> prot_P39006 | cytoplasm | - | PSD1 | -
usage_prot_P39104 | prot_pool -> prot_P39104 | cytoplasm | - | PIK1 | -
usage_prot_P39105 | prot_pool -> prot_P39105 | cytoplasm | - | PLB1 | -
usage_prot_P39109 | prot_pool -> prot_P39109 | cytoplasm | - | YCF1 | -
usage_prot_P39111 | prot_pool -> prot_P39111 | cytoplasm | - | VMA7 | -
usage_prot_P39518 | prot_pool -> prot_P39518 | cytoplasm | - | FAA2 | -
usage_prot_P39522 | prot_pool -> prot_P39522 | cytoplasm | - | ILV3 | -
usage_prot_P39524 | prot_pool -> prot_P39524 | cytoplasm | - | DRS2 | -
usage_prot_P39525 | prot_pool -> prot_P39525 | cytoplasm | - | CEM1 | -
usage_prot_P39533 | prot_pool -> prot_P39533 | cytoplasm | - | ACO2 | -
usage_prot_P39535 | prot_pool -> prot_P39535 | cytoplasm | - | PHO90 | -
usage_prot_P39540 | prot_pool -> prot_P39540 | cytoplasm | - | ELO1 | -
usage_prot_P39676 | prot_pool -> prot_P39676 | cytoplasm | - | YHB1 | -
usage_prot_P39683 | prot_pool -> prot_P39683 | cytoplasm | - | NPT1 | -
usage_prot_P39692 | prot_pool -> prot_P39692 | cytoplasm | - | MET10 | -
usage_prot_P39708 | prot_pool -> prot_P39708 | cytoplasm | - | GDH3 | -
usage_prot_P39713 | prot_pool -> prot_P39713 | cytoplasm | - | BDH2 | -
usage_prot_P39714 | prot_pool -> prot_P39714 | cytoplasm | - | BDH1 | -
usage_prot_P39726 | prot_pool -> prot_P39726 | cytoplasm | - | GCV3 | -
usage_prot_P39730 | prot_pool -> prot_P39730 | cytoplasm | - | FUN12 | -
usage_prot_P39924 | prot_pool -> prot_P39924 | cytoplasm | - | HXT13 | -
usage_prot_P39932 | prot_pool -> prot_P39932 | cytoplasm | - | STL1 | -
usage_prot_P39953 | prot_pool -> prot_P39953 | cytoplasm | - | YEA6 | -
usage_prot_P39954 | prot_pool -> prot_P39954 | cytoplasm | - | SAH1 | -
usage_prot_P39965 | prot_pool -> prot_P39965 | cytoplasm | - | AIM10 | -
usage_prot_P39976 | prot_pool -> prot_P39976 | cytoplasm | - | DLD3 | -
usage_prot_P39979 | prot_pool -> prot_P39979 | cytoplasm | - | HPA3 | -
usage_prot_P39986 | prot_pool -> prot_P39986 | cytoplasm | - | SPF1 | -
usage_prot_P39988 | prot_pool -> prot_P39988 | cytoplasm | - | BUD16 | -
usage_prot_P40004 | prot_pool -> prot_P40004 | cytoplasm | - | YEA4 | -
usage_prot_P40009 | prot_pool -> prot_P40009 | cytoplasm | - | YND1 | -
usage_prot_P40011 | prot_pool -> prot_P40011 | cytoplasm | - | YER010C | -
usage_prot_P40012 | prot_pool -> prot_P40012 | cytoplasm | - | HEM14 | -
usage_prot_P40015 | prot_pool -> prot_P40015 | cytoplasm | - | ISC1 | -
usage_prot_P40017 | prot_pool -> prot_P40017 | cytoplasm | - | YAT2 | -
usage_prot_P40025 | prot_pool -> prot_P40025 | cytoplasm | - | PHM8 | -
usage_prot_P40029 | prot_pool -> prot_P40029 | cytoplasm | - | MXR1 | -
usage_prot_P40035 | prot_pool -> prot_P40035 | cytoplasm | - | PIC2 | -
usage_prot_P40039 | prot_pool -> prot_P40039 | cytoplasm | - | FCY21 | -
usage_prot_P40047 | prot_pool -> prot_P40047 | cytoplasm | - | ALD5 | -
usage_prot_P40054 | prot_pool -> prot_P40054 | cytoplasm | - | SER3 | -
usage_prot_P40074 | prot_pool -> prot_P40074 | cytoplasm | - | AVT6 | -
usage_prot_P40086 | prot_pool -> prot_P40086 | cytoplasm | - | COX15 | -
usage_prot_P40099 | prot_pool -> prot_P40099 | cytoplasm | - | FAU1 | -
usage_prot_P40106 | prot_pool -> prot_P40106 | cytoplasm | - | GPP2 | -
usage_prot_P40107 | prot_pool -> prot_P40107 | cytoplasm | - | VRG4 | -
usage_prot_P40215 | prot_pool -> prot_P40215 | cytoplasm | - | NDE1 | -
usage_prot_P40260 | prot_pool -> prot_P40260 | cytoplasm | - | MEP1 | -
usage_prot_P40308 | prot_pool -> prot_P40308 | cytoplasm | - | TGL3 | -
usage_prot_P40319 | prot_pool -> prot_P40319 | cytoplasm | - | ELO3 | -
usage_prot_P40345 | prot_pool -> prot_P40345 | cytoplasm | - | LRO1 | -
usage_prot_P40350 | prot_pool -> prot_P40350 | cytoplasm | - | ALG5 | -
usage_prot_P40351 | prot_pool -> prot_P40351 | cytoplasm | - | ALG8 | -
usage_prot_P40353 | prot_pool -> prot_P40353 | cytoplasm | - | ATF1 | -
usage_prot_P40360 | prot_pool -> prot_P40360 | cytoplasm | - | ARG2 | -
usage_prot_P40363 | prot_pool -> prot_P40363 | cytoplasm | - | YJL068C | -
usage_prot_P40416 | prot_pool -> prot_P40416 | cytoplasm | - | ATM1 | -
usage_prot_P40433 | prot_pool -> prot_P40433 | cytoplasm | - | PFK26 | -
usage_prot_P40445 | prot_pool -> prot_P40445 | cytoplasm | - | SOA1 | -
usage_prot_P40459 | prot_pool -> prot_P40459 | cytoplasm | - | PAN6 | -
usage_prot_P40464 | prot_pool -> prot_P40464 | cytoplasm | - | FLX1 | -
usage_prot_P40471 | prot_pool -> prot_P40471 | cytoplasm | - | AYR1 | -
usage_prot_P40495 | prot_pool -> prot_P40495 | cytoplasm | - | LYS12 | -
usage_prot_P40506 | prot_pool -> prot_P40506 | cytoplasm | - | CAB2 | -
usage_prot_P40510 | prot_pool -> prot_P40510 | cytoplasm | - | SER33 | -
usage_prot_P40527 | prot_pool -> prot_P40527 | cytoplasm | - | NEO1 | -
usage_prot_P40544 | prot_pool -> prot_P40544 | cytoplasm | - | YKE4 | -
usage_prot_P40545 | prot_pool -> prot_P40545 | cytoplasm | - | HIS6 | -
usage_prot_P40550 | prot_pool -> prot_P40550 | cytoplasm | - | PDR11 | -
usage_prot_P40553 | prot_pool -> prot_P40553 | cytoplasm | - | DOT5 | -
usage_prot_P40556 | prot_pool -> prot_P40556 | cytoplasm | - | YIA6 | -
usage_prot_P40559 | prot_pool -> prot_P40559 | cytoplasm | - | INP51 | -
usage_prot_P40580 | prot_pool -> prot_P40580 | cytoplasm | - | IRC24 | -
usage_prot_P40581 | prot_pool -> prot_P40581 | cytoplasm | - | HYR1 | -
usage_prot_P40582 | prot_pool -> prot_P40582 | cytoplasm | - | GTT1 | -
usage_prot_P40825 | prot_pool -> prot_P40825 | cytoplasm | - | ALA1 | -
usage_prot_P40857 | prot_pool -> prot_P40857 | cytoplasm | - | PHS1 | -
usage_prot_P40884 | prot_pool -> prot_P40884 | cytoplasm | - | IMA5 | -
usage_prot_P40885 | prot_pool -> prot_P40885 | cytoplasm | - | HXT9 | -
usage_prot_P40886 | prot_pool -> prot_P40886 | cytoplasm | - | HXT8 | -
usage_prot_P40897 | prot_pool -> prot_P40897 | cytoplasm | - | OPT1 | -
usage_prot_P40970 | prot_pool -> prot_P40970 | cytoplasm | - | LCB2 | -
usage_prot_P40975 | prot_pool -> prot_P40975 | cytoplasm | - | PMP2 | -
usage_prot_P40988 | prot_pool -> prot_P40988 | cytoplasm | - | FET4 | -
usage_prot_P40989 | prot_pool -> prot_P40989 | cytoplasm | - | GSC2 | -
usage_prot_P41277 | prot_pool -> prot_P41277 | cytoplasm | - | GPP1 | -
usage_prot_P41338 | prot_pool -> prot_P41338 | cytoplasm | - | ERG10 | -
usage_prot_P41734 | prot_pool -> prot_P41734 | cytoplasm | - | IAH1 | -
usage_prot_P41735 | prot_pool -> prot_P41735 | cytoplasm | - | CAT5 | -
usage_prot_P41807 | prot_pool -> prot_P41807 | cytoplasm | - | VMA13 | -
usage_prot_P41815 | prot_pool -> prot_P41815 | cytoplasm | - | BAP3 | -
usage_prot_P41835 | prot_pool -> prot_P41835 | cytoplasm | - | THI6 | -
usage_prot_P41903 | prot_pool -> prot_P41903 | cytoplasm | - | TES1 | -
usage_prot_P41909 | prot_pool -> prot_P41909 | cytoplasm | - | PXA1 | -
usage_prot_P41911 | prot_pool -> prot_P41911 | cytoplasm | - | GPD2 | -
usage_prot_P41921 | prot_pool -> prot_P41921 | cytoplasm | - | GLR1 | -
usage_prot_P41930 | prot_pool -> prot_P41930 | cytoplasm | - | SSU1 | -
usage_prot_P41939 | prot_pool -> prot_P41939 | cytoplasm | - | IDP2 | -
usage_prot_P41940 | prot_pool -> prot_P41940 | cytoplasm | - | PSA1 | -
usage_prot_P41948 | prot_pool -> prot_P41948 | cytoplasm | - | MEP2 | -
usage_prot_P42222 | prot_pool -> prot_P42222 | cytoplasm | - | ERR3 | -
usage_prot_P42826 | prot_pool -> prot_P42826 | cytoplasm | - | XKS1 | -
usage_prot_P42833 | prot_pool -> prot_P42833 | cytoplasm | - | HXT14 | -
usage_prot_P42837 | prot_pool -> prot_P42837 | cytoplasm | - | FIG4 | -
usage_prot_P42884 | prot_pool -> prot_P42884 | cytoplasm | - | AAD14 | -
usage_prot_P42941 | prot_pool -> prot_P42941 | cytoplasm | - | SER2 | -
usage_prot_P42951 | prot_pool -> prot_P42951 | cytoplasm | - | LSB6 | -
usage_prot_P43123 | prot_pool -> prot_P43123 | cytoplasm | - | QRI1 | -
usage_prot_P43534 | prot_pool -> prot_P43534 | cytoplasm | - | THI5 | -
usage_prot_P43544 | prot_pool -> prot_P43544 | cytoplasm | - | SNO3 | -
usage_prot_P43545 | prot_pool -> prot_P43545 | cytoplasm | - | SNZ3 | -
usage_prot_P43548 | prot_pool -> prot_P43548 | cytoplasm | - | AGP3 | -
usage_prot_P43549 | prot_pool -> prot_P43549 | cytoplasm | - | AQY3 | -
usage_prot_P43550 | prot_pool -> prot_P43550 | cytoplasm | - | DAK2 | -
usage_prot_P43567 | prot_pool -> prot_P43567 | cytoplasm | - | AGX1 | -
usage_prot_P43577 | prot_pool -> prot_P43577 | cytoplasm | - | GNA1 | -
usage_prot_P43581 | prot_pool -> prot_P43581 | cytoplasm | - | HXT10 | -
usage_prot_P43601 | prot_pool -> prot_P43601 | cytoplasm | - | ATG18 | -
usage_prot_P43616 | prot_pool -> prot_P43616 | cytoplasm | - | DUG1 | -
usage_prot_P43619 | prot_pool -> prot_P43619 | cytoplasm | - | BNA6 | -
usage_prot_P43623 | prot_pool -> prot_P43623 | cytoplasm | - | IRC7 | -
usage_prot_P43635 | prot_pool -> prot_P43635 | cytoplasm | - | CIT3 | -
usage_prot_P43636 | prot_pool -> prot_P43636 | cytoplasm | - | ALG2 | -
usage_prot_P46151 | prot_pool -> prot_P46151 | cytoplasm | - | MET12 | -
usage_prot_P46367 | prot_pool -> prot_P46367 | cytoplasm | - | ALD4 | -
usage_prot_P46655 | prot_pool -> prot_P46655 | cytoplasm | - | GUS1 | -
usage_prot_P46681 | prot_pool -> prot_P46681 | cytoplasm | - | DLD2 | -
usage_prot_P46961 | prot_pool -> prot_P46961 | cytoplasm | - | GPI2 | -
usage_prot_P46969 | prot_pool -> prot_P46969 | cytoplasm | - | RPE1 | -
usage_prot_P46971 | prot_pool -> prot_P46971 | cytoplasm | - | PMT4 | -
usage_prot_P46995 | prot_pool -> prot_P46995 | cytoplasm | - | SET2 | -
usage_prot_P47011 | prot_pool -> prot_P47011 | cytoplasm | - | GLG2 | -
usage_prot_P47013 | prot_pool -> prot_P47013 | cytoplasm | - | LCB3 | -
usage_prot_P47016 | prot_pool -> prot_P47016 | cytoplasm | - | NIT2 | -
usage_prot_P47026 | prot_pool -> prot_P47026 | cytoplasm | - | GWT1 | -
usage_prot_P47039 | prot_pool -> prot_P47039 | cytoplasm | - | BNA3 | -
usage_prot_P47051 | prot_pool -> prot_P47051 | cytoplasm | - | AIM22 | -
usage_prot_P47052 | prot_pool -> prot_P47052 | cytoplasm | - | SDH9 | -
usage_prot_P47075 | prot_pool -> prot_P47075 | cytoplasm | - | VTC4 | -
usage_prot_P47081 | prot_pool -> prot_P47081 | cytoplasm | - | COX16 | -
usage_prot_P47082 | prot_pool -> prot_P47082 | cytoplasm | - | AVT1 | -
usage_prot_P47088 | prot_pool -> prot_P47088 | cytoplasm | - | GPI14 | -
usage_prot_P47095 | prot_pool -> prot_P47095 | cytoplasm | - | MDE1 | -
usage_prot_P47096 | prot_pool -> prot_P47096 | cytoplasm | - | BNA1 | -
usage_prot_P47119 | prot_pool -> prot_P47119 | cytoplasm | - | HAM1 | -
usage_prot_P47125 | prot_pool -> prot_P47125 | cytoplasm | - | BNA2 | -
usage_prot_P47143 | prot_pool -> prot_P47143 | cytoplasm | - | ADO1 | -
usage_prot_P47147 | prot_pool -> prot_P47147 | cytoplasm | - | YMR1 | -
usage_prot_P47164 | prot_pool -> prot_P47164 | cytoplasm | - | STR2 | -
usage_prot_P47165 | prot_pool -> prot_P47165 | cytoplasm | - | XPT1 | -
usage_prot_P47169 | prot_pool -> prot_P47169 | cytoplasm | - | MET5 | -
usage_prot_P47176 | prot_pool -> prot_P47176 | cytoplasm | - | BAT2 | -
usage_prot_P47177 | prot_pool -> prot_P47177 | cytoplasm | - | YJR149W | -
usage_prot_P47180 | prot_pool -> prot_P47180 | cytoplasm | - | PGU1 | -
usage_prot_P47182 | prot_pool -> prot_P47182 | cytoplasm | - | AAD10 | -